One subsystem of 105219.63 (emmamglass/ProbioticsAndWomensHealth), a genome-scale metabolic model of Ralstonia mannitolilytica: 10 reactions and 7 genes.
The model file names no subsystems; reactions are grouped by the subsystem or pathway that their identifiers have in BiGG, VMH, KEGG or MetaCyc, so a group may be only a fragment of its pathway.
Identifiers like rmn:TK49_07960 are KEGG genes, often of other species, which seem to stand in for this genome's matching genes.

- cis-4,5-Dihydro-4,5-pyrenediol + NAD -> 4,5-Dihydroxypyrene + NADH + H+ in the cytosol. cis-4,5-Dihydroxy-4,5-dihydropyrene:NAD+ 4,5-oxidoreductase (EC 1.3.1.29), encoded by rmn:TK49_07960.
- Anthracene + NADH + O2 + H+ -> cis-1,2-Anthracenediol + NAD in the cytosol. anthracene,NADH:oxygen oxidoreductase (1,2-hydroxylating) (EC 1.14.12.12), encoded by bmk:DM80_1443 or rmn:TK49_07940 or rmn:TK49_07925 or rmn:TK49_07955.
- cis-1,2-Anthracenediol + NAD -> 1,2-Anthracenediol + NADH + H+ in the cytosol. anthracene cis-1,2-dihydrodiol:NAD+ 1,2-oxidoreductase (EC 1.3.1.29), encoded by rmn:TK49_07960.
- Benzpyrene + NADH + O2 + H+ -> Benzo[a]pyrene-cis-9,10-dihydrodiol + NAD in the cytosol. R09159 (EC 1.14.12.12), encoded by bmk:DM80_1443 or rmn:TK49_07940 or rmn:TK49_07925 or rmn:TK49_07955.
- Benzo[a]pyrene-cis-9,10-dihydrodiol + NAD -> 9,10-Dihydroxybenzo[a]pyrene + NADH + H+ in the cytosol. R09183 (EC 1.3.1.29), encoded by rmn:TK49_07960.
- Fluorene + NADH + O2 + H+ -> (+)-(1R,2S)-cis-3,4-Dihydroxy-3,4-dihyd + NAD in the cytosol. rxn11655 (EC 1.14.12.12), encoded by bmk:DM80_1443 or rmn:TK49_07940 or rmn:TK49_07925 or rmn:TK49_07955.
- NADH + O2 + H+ + Fluorene -> 9-Fluorenol + H2O + NAD in the cytosol. Fluorene,Nadh:Oxygen Oxidoreductase (EC 1.14.-.-, 1.14.12.-, 1.14.12.12), encoded by bmk:DM80_1443 or rmn:TK49_07940 or rmn:TK49_07925 or rmn:TK49_07955.
- 4-Hydroxyphthalate + H+ -> CO2 + 3-Hydroxybenzoate in the cytosol. 4-Hydroxyphthalate carboxy-lyase (EC 4.1.1.55), encoded by brl:BZG35_10665.
- 4,5-Dihydroxyphthalate + H+ -> CO2 + Protocatechuate in the cytosol. 4,5-Dihydroxyphthalate Carboxy-Lyase (3,4-Dihydroxybenzoate-Forming) (EC 4.1.1.55), encoded by brl:BZG35_10665.
- 1-Hydroxy-2-naphthoate + NADH + O2 + 2 H+ -> H2O + NAD + CO2 + 1,2-Naphthalenediol in the cytosol. 1-Hydroxy-2-Naphthoate,Nadh:Oxygen Oxidoreductase (2-Hydroxylating, Decarboxylating) (EC 1.14.13.1, 1.14.13.135), encoded by bbar:RHAL1_01210.

Subsystem: Polycyclic aromatic hydrocarbon degradation